EMBL GEMs Lactobacillus pobuzihii E100301 KCTC 13174: Anaplerotic Reactions
Organism: Lactobacillus pobuzihii E100301 KCTC 13174
3 reactions and 3 genes.
The model file names no subsystems; reactions are grouped by the subsystem or pathway that their identifiers have in BiGG, VMH, KEGG or MetaCyc, so a group may be only a fragment of its pathway.

1. Malic enzyme (NAD) (ME1), EC 1.1.1.39
   L-Malate + NAD+ => CO2 + NADH + Pyruvate  (cytosol)
   Genes: WP_017867656.1

2. Inorganic diphosphatase (PPA), EC 3.6.1.1
   H2O + Diphosphate => H+ + 2 Phosphate  (cytosol)
   Genes: WP_017867371.1 or WP_017868183.1

3. Inorganic triphosphatase (PPA2), EC 3.6.1.25
   H2O + Inorganic triphosphate => H+ + Phosphate + Diphosphate  (cytosol)
   Genes: WP_017867371.1